BLOOD GROUP SYNTHESIS in an organism or community that the file does not name
Subsystem of v1 (niazchebuet/mazie_CH), a genome-scale metabolic model of an organism or community that the file does not name. It holds 6 reactions.
The model file names no subsystems; reactions are grouped by the subsystem or pathway that their identifiers have in BiGG, VMH, KEGG or MetaCyc, so a group may be only a fragment of its pathway.

reaction | equation | compartment | EC | gene rule | PMID
1,3-alpha-Glucan (Pseudonigeran) synthase | 2 UDPglucose => Pseudonigeran (1,3-alpha-glucan) + 2 UDP | cytoplasm | 2.4.1.- | - | -
1,3-alpha-1,4-alpha-Glucan (Nigeran) synthase | UDPglucose => Nigeran (alpha-1,3-Glucose-alpha-1,4-Glucose) + UDP | cytoplasm | 2.4.1.- | - | -
Galactosyltransferase | Di-mannosyl-inositol-P-ceramide + UDP-galactose (pyranose) => Galactosyl-Dimannosyl-inositol-P-ceramide + UDP | cytoplasm | 2.4.1.- | - | -
Galactosyltransferase | Galactosyl-Dimannosyl-inositol-P-ceramide + UDP-galactose (pyranose) => Digalactosyl-dimannosyl-inositol-P-ceramide + UDP | cytoplasm | 2.4.1.- | - | -
Galactosyltransferase | Digalactosyl-dimannosyl-inositol-P-ceramide + UDP-galactose (pyranose) => Trigalactosyldimannosylinositol-P-ceramide + UDP | cytoplasm | 2.4.1.- | - | -
lipid galactosyltransferase | Octadecenoyl-CoA + H2O + UDPglucose <=> CoA + Monoglucosyloxyoctadecenoic acid + UDP | cytoplasm | 2.4.1.- | - | -